One subsystem of Integrated_model_2008_MOPS_glycerol_lb1000_GPR_C0063_bio037 (medeirosfilho1/Integration-paeruginosa), a genome-scale metabolic model of Pseudomonas aeruginosa PAO1: 8 reactions.
The model file names no subsystems; reactions are grouped by the subsystem or pathway that their identifiers have in BiGG, VMH, KEGG or MetaCyc, so a group may be only a fragment of its pathway.

- D-Arabinose 5-phosphate + H2O + Phosphoenolpyruvate -> 3-Deoxy-D-manno-octulosonate 8-phosphate + Phosphate in the cytosol. 3-deoxy -D-manno-octulosonic -acid 8-phosphate synthase (EC 2.5.1.55), no gene assigned.
- H2O + 3-Deoxy-D-manno-octulosonate 8-phosphate -> 3-Deoxy-D-manno-2-octulosonate + Phosphate in the cytosol. 3-deoxy-manno-octulosonate-8-phosphatase (EC 3.1.3.45), no gene assigned.
- adphep__D,D -> adphep__L,D in the cytosol. ADP-D-glycero-D-manno-heptose epimerase (EC 5.1.3.20), no gene assigned.
- ATP C10H12N5O13P3 + gmh1p + H+ -> adphep__D,D + Diphosphate in the cytosol. D-glycero-D-manno-hepose 1-phosphate adenyltransferase (EC 2.7.7.70), no gene assigned.
- ATP C10H12N5O13P3 + D Glycero D manno heptose 7 phosphate -> ADP C10H12N5O10P2 + gmh17bp + H+ in the cytosol. D-glycero-D-manno-heptose 7-phosphate kinase, no gene assigned.
- gmh17bp + H2O -> gmh1p + Phosphate in the cytosol. D-glycero-D-manno-heptose 1,7-bisphosphate phosphatase, no gene assigned.
- Sedoheptulose 7-phosphate -> D Glycero D manno heptose 7 phosphate in the cytosol. Sedoheptulose 7-phosphate isomerase (EC 5.3.1.28), no gene assigned.
- D Glycero D manno heptose 7 phosphate -> Sedoheptulose 7-phosphate in the cytosol. Sedoheptulose 7-phosphate isomerase (EC 5.3.1.28), no gene assigned.

Subsystem: Lipopolysaccharide Biosynthesis / Recycling